AGORA2 Escherichia coli MP021017 12: Ascorbate and aldarate metabolism
Organism: Escherichia coli MP021017 12
7 reactions and 14 genes.

1. 2-Dehydro-3-deoxy-L-arabinonate hydro-lyase, EC 4.2.1.43
   2-Dehydro-3-deoxy-L-pentonate -> 2,5-Dioxopentanoate + H2O  (cytosol)
   Genes: WP_000048190.1 or ECMP02101712_RS13175
   MetaNetX MNXR7131

2. L-ascorbate 6-phosphate lactonase, EC 3.1.1.-
   L-ascorbate-6-phosphate + H2O -> 3-keto-L-gulonate-6-phosphate + H+  (cytosol)
   Genes: ECMP02101712_RS02545
   MetaNetX MNXR68413

3. galactarate dehydratase, EC 4.2.1.42
   D-Galactarate -> 5-Dehydro-4-deoxy-D-glucarate + H2O  (cytosol)
   Genes: (ECMP02101712_RS07845 or WP_001273763.1 or WP_001412128.1) or (ECMP02101712_RS04540 or ECMP02101712_RS13235 or ECMP02101712_RS13250 or WP_001226588.1 or WP_001410419.1)
   MetaNetX MNXR2498

4. 5-dehydro-4-deoxyglucarate aldolase, EC 4.1.2.20
   5-Dehydro-4-deoxy-D-glucarate -> 2-Hydroxy-3-oxopropanoate + Pyruvate  (cytosol)
   Genes: ECMP02101712_RS07860
   MetaNetX MNXR2674

5. 2-dehydro-3-deoxyglucarate aldolase (EC 4.1.2.20)
   2-Hydroxy-3-oxopropanoate + Pyruvate <-> 2-Dehydro-3-deoxy-D-glucarate  (cytosol)
   Genes: ECMP02101712_RS07860
   MetaNetX MNXR6097

6. glucarate dehydratase, EC 4.2.1.40
   D-glucarate(2-) -> 5-Dehydro-4-deoxy-D-glucarate + H2O  (cytosol)
   Genes: WP_000098248.1 or ECMP02101712_RS09765
   MetaNetX MNXR2675

7. D-glucarate hydro-lyase, EC 4.2.1.40
   D-glucarate(2-) -> 2-Dehydro-3-deoxy-D-glucarate + H2O  (cytosol)
   Genes: ECMP02101712_RS09765 or WP_000098248.1
   MetaNetX MNXR17798

Genes: WP_000048190.1, ECMP02101712_RS13175, ECMP02101712_RS07860, ECMP02101712_RS02545, ECMP02101712_RS07845, WP_001273763.1, WP_001412128.1, ECMP02101712_RS04540, ECMP02101712_RS13235, ECMP02101712_RS13250, WP_001226588.1, WP_001410419.1, WP_000098248.1, ECMP02101712_RS09765